Streptomycin biosynthesis - Escherichia coli ABU 83972
KEGG pathway eab00521
Organism: Escherichia coli ABU 83972 (Prokaryotes > Bacteria > Enterobacteria > Escherichia)
Derived from the reference map by orthology, which does not show that the pathway is active here.
Class: Metabolism > Biosynthesis of other secondary metabolites

Streptomycin is an aminocyclitol-aminoglycoside antibiotic produced by Streptomyces griseus. Streptomycin consists of aminocyclitol (streptidine), 6-deoxyhexose (streptose), and N-methyl-L-glucosamine moieties, which are formed by independent biosynthetic pathways. All of the moieties are derived from D-glucose. The streptidine moiety is synthesized via myo-inositol, which is then oxidized at C-1 and transaminated to give scyllo-inosamine. After phosphorylation, the compound is transamidinated by arginine. The same procedure is repeated at the C-3 position. The streptose moiety is made from D-glucose via a dTDP-glucose pathway. The exact biosynthetic route for the N-methyl-L-glucosamine moiety is unknown, though the biosynthetic gene cluster have been proposed.

## dTDP-L-Rha biosynthesis, Glc-1P => dTDP-L-Rha (module M00793, complete in this genome)
Step 1: D-Glucose 1-phosphate => dTDP-glucose. dTTP + D-Glucose 1-phosphate <=> Diphosphate + dTDP-glucose (R02328, EC 2.7.7.24). Catalysed by glucose-1-phosphate thymidylyltransferase: rmlA (ECABU_c23710), rffH (ECABU_c42680).
Step 2: dTDP-glucose => dTDP-4-oxo-6-deoxy-D-glucose. dTDP-glucose <=> dTDP-4-oxo-6-deoxy-D-glucose + H2O (R06513, EC 4.2.1.46). Catalysed by dTDP-glucose 4,6-dehydratase: rmlB (ECABU_c23730), rffG (ECABU_c42670).
Step 3: dTDP-4-oxo-6-deoxy-D-glucose <=> dTDP-4-dehydro-beta-L-rhamnose (R06514, EC 5.1.3.13). Catalysed by dTDP-4-dehydrorhamnose 3,5-epimerase: rmlC (ECABU_c23700).
Step 4: dTDP-4-dehydro-beta-L-rhamnose => dTDP-L-rhamnose. dTDP-L-rhamnose + NADP+ <=> dTDP-4-dehydro-beta-L-rhamnose + NADPH + H+ (R02777, EC 1.1.1.133). Catalysed by dTDP-4-dehydrorhamnose reductase: rmlD (ECABU_c23720).

## Further reactions
* D-Glucose 1-phosphate <=> D-Glucose 6-phosphate (R08639, EC 5.4.2.2). Catalysed by phosphoglucomutase: pgm (ECABU_c07420).
* 1D-myo-Inositol 3-phosphate => myo-Inositol. 1D-myo-Inositol 3-phosphate + H2O <=> myo-Inositol + Orthophosphate (R01187, EC 3.1.3.25). Catalysed by myo-inositol-1(or 4)-monophosphatase: suhB (ECABU_c28390).
* D-Glucose => D-Glucose 6-phosphate. ATP + D-Glucose <=> ADP + D-Glucose 6-phosphate (R00299, EC 2.7.1.2). Catalysed by glucokinase: glk (ECABU_c27080).

## Compounds on the reference map, across all species
D-Glucose; D-Glucose 6-phosphate; D-Glucose 1-phosphate; myo-Inositol; Streptomycin; dTDP-4-dehydro-beta-L-rhamnose; 2,4,6/3,5-Pentahydroxycyclohexanone; dTDP-glucose; Streptidine 6-phosphate; Streptomycin 6-phosphate; 1-Amino-1-deoxy-scyllo-inositol; Dihydrostreptomycin 6-phosphate; 1-Amino-1-deoxy-scyllo-inositol 4-phosphate; 1-Guanidino-1-deoxy-scyllo-inositol 4-phosphate; 1D-1-Guanidino-3-amino-1,3-dideoxy-scyllo-inositol; dTDP-L-rhamnose; dTDP-L-dihydrostreptose; 1D-myo-Inositol 3-phosphate; 1-Guanidino-1-deoxy-scyllo-inositol; 1D-1-Guanidino-1-deoxy-3-dehydro-scyllo-inositol; O-(1->4)-alpha-L-Dihydrostreptosyl-streptidine 6-phosphate; NDP-N-methyl-L-glucosamine; N1-Amidinostreptamine 6-phosphate; dTDP-4-oxo-6-deoxy-D-glucose

## Modules complete in this genome
* dTDP-L-Rha biosynthesis, Glc-1P => dTDP-L-Rha (M00793)

## Related pathways
* Polyketide sugar unit biosynthesis
